Cardiolipin Biosynthesis CL(10:0/a-17:0/a-17:0/18:0) (SMP0179980)

Organism: Homo sapiens
Category: Metabolite Pathway / Metabolic

Summary
Cardiolipin (CL) is an important component of the inner mitochondrial membrane where it constitutes about 20% of the total lipid composition. It is essential for the optimal function of numerous enzymes that are involved in mitochondrial energy metabolism (Wikipedia). Cardiolipin biosynthesis occurs mainly in the mitochondria, but there also exists an alternative synthesis route for CDP-diacylglycerol that takes place in the endoplasmic reticulum. This second route may supplement this pathway. All membrane-localized enzymes are coloured dark green in the image. First, dihydroxyacetone phosphate (or glycerone phosphate) from glycolysis is used by the cytosolic enzyme glycerol-3-phosphate dehydrogenase [NAD(+)] to synthesize sn-glycerol 3-phosphate. Second, the mitochondrial outer membrane enzyme glycerol-3-phosphate acyltransferase esterifies an acyl-group to the sn-1 position of sn-glycerol 3-phosphate to form 1-acyl-sn-glycerol 3-phosphate (lysophosphatidic acid or LPA). Third, the enzyme 1-acyl-sn-glycerol-3-phosphate acyltransferase converts LPA into phosphatidic acid (PA or 1,2-diacyl-sn-glycerol 3-phosphate) by esterifying an acyl-group to the sn-2 position of the glycerol backbone. PA is then transferred to the inner mitochondrial membrane to continue cardiolipin synthesis. Fourth, magnesium-dependent phosphatidate cytidylyltransferase catalyzes the conversion of PA into CDP-diacylglycerol. Fifth, CDP-diacylglycerol--glycerol-3-phosphate 3-phosphatidyltransferase synthesizes phosphatidylglycerophosphate (PGP). Sixth, phosphatidylglycerophosphatase and protein-tyrosine phosphatase dephosphorylates PGP to form phosphatidylglycerol (PG). Last, cardiolipin synthase catalyzes the synthesis of cardiolipin by transferring a phosphatidyl group from a second CDP-diacylglycerol to PG. It requires a divalent metal cation cofactor.

References
PMID 16678169, PMID 21173190, PMID 22409430, PMID 18238778, PMID 24549054, PMID 7772607, PMID 14702039, PMID 17974005